One subsystem of ecModel (SysBioChalmers/EnzymeConstrained_humanModels), a genome-scale metabolic model of Homo sapiens: 5660 reactions and 572 genes (part 15 of 26).

reaction | equation | compartment | EC | gene rule | PMID
Transport of Glycylphenylalanine by the Apical Pept1 Amino Acid Transporters | H+ [extracellular] + Glycyl-Phenylalanine [extracellular] => H+ [cytosol] + Glycyl-Phenylalanine [cytosol] | several | - | SLC15A1 | -
Transport of Glycylproline by the Apical Pept1 Amino Acid Transporters | H+ [extracellular] + Glycylproline [extracellular] => H+ [cytosol] + Glycylproline [cytosol] | several | - | SLC15A1 | -
Transport of Glycylsarcosine by the Apical Pept1 Amino Acid Transporters | H+ [extracellular] + Glycylsarcosine [extracellular] => H+ [cytosol] + Glycylsarcosine [cytosol] | several | - | SLC15A1 | -
Transport of L-Histidine by Hpt3 Or Hpt4 Peptide Transporters | H+ [lysosome] + histidine [lysosome] => H+ [cytosol] + histidine [cytosol] | several | - | SLC15A3 or SLC15A4 | -
Transport of Leucylglycine by the Apical Pept1 Amino Acid Transporters | H+ [extracellular] + Leucyl-Glycine [extracellular] => H+ [cytosol] + Leucyl-Glycine [cytosol] | several | - | SLC15A1 | -
Transport of Prolylglycine by the Apical Pept1 Amino Acid Transporters | H+ [extracellular] + L-Prolinylglycine [extracellular] => H+ [cytosol] + L-Prolinylglycine [cytosol] | several | - | SLC15A1 | -
Transport of Taurine by Pat1 | H+ [extracellular] + taurine [extracellular] => H+ [cytosol] + taurine [cytosol] | several | - | SLC36A1 | -
Biotin Transport via Sodium Symport | ATP [cytosol] + biotin [extracellular] + H2O [cytosol] + 2 Na+ [extracellular] => ADP [cytosol] + biotin [cytosol] + H+ [cytosol] + 2 Na+ [cytosol] + Pi [cytosol] | several | - | SLC5A6 | -
Pantothenate Sodium Symporter Ii | ATP [cytosol] + H2O [cytosol] + 2 Na+ [extracellular] + pantothenate [extracellular] => ADP [cytosol] + H+ [cytosol] + 2 Na+ [cytosol] + pantothenate [cytosol] + Pi [cytosol] | several | - | SLC5A6 | -
Transport of Ubiquinone into Mitochondria | ubiquinone [cytosol] => ubiquinone [mitochondria] | several | - | - | -
Phosphatidylglycerol Transport by ABCa3 | ATP [cytosol] + H2O [cytosol] + PG-CL pool [cytosol] => ADP [cytosol] + H+ [cytosol] + Pi [cytosol] + PG-CL pool [extracellular] | several | - | ABCA3 | -
Vitamin Transport by ABCa4 | ATP [cytosol] + H2O [cytosol] + retinal [extracellular] => ADP [cytosol] + H+ [cytosol] + Pi [cytosol] + retinal [cytosol] | several | - | ABCA4 | -
Transport of O-Propanoylcarnitine | Na+ [cytosol] + O-propanoylcarnitine [cytosol] => Na+ [extracellular] + O-propanoylcarnitine [extracellular] | several | - | SLC22A5 | -
Transport of 6Z,9Z-Octadecadienoylcarnitine | (6Z,9Z)-octadecadienoylcarnitine [cytosol] + Na+ [cytosol] => Na+ [extracellular] + (6Z,9Z)-octadecadienoylcarnitine [extracellular] | several | - | SLC22A5 | -
Transport of L-Oleoylcarnitine | Na+ [cytosol] + octadecenoylcarnitine(5) [cytosol] => Na+ [extracellular] + octadecenoylcarnitine(5) [extracellular] | several | - | SLC22A5 | -
Transport of O-Octadecanoyl-R-Carnitine | Na+ [cytosol] + stearoylcarnitine [cytosol] => Na+ [extracellular] + stearoylcarnitine [extracellular] | several | - | SLC22A5 | -
Transport of L-Palmitoylcarnitine | L-palmitoylcarnitine [cytosol] + Na+ [cytosol] => Na+ [extracellular] + L-palmitoylcarnitine [extracellular] | several | - | SLC22A5 | -
Transport of Palmitoleoyl-Carnitine | Na+ [cytosol] + palmitoleoyl-carnitine [cytosol] => Na+ [extracellular] + palmitoleoyl-carnitine [extracellular] | several | - | SLC22A5 | -
Transport of S-Adenosyl-L-Methionine, Paracellular Transport | SAM [cytosol] => SAM [extracellular] | several | 3.1.1.4 | - | -
Transport of Deoxycholate | 3alpha,12alpha-dihydroxy-5beta-cholanate [cytosol] + ATP [cytosol] + H2O [cytosol] => ADP [cytosol] + H+ [cytosol] + Pi [cytosol] + 3alpha,12alpha-dihydroxy-5beta-cholanate [extracellular] | several | - | ABCB11 or ABCC3 or ABCC11 | -
Transport of Taurodeoxycholate | ATP [cytosol] + H2O [cytosol] + taurodeoxycholate [cytosol] => ADP [cytosol] + H+ [cytosol] + Pi [cytosol] + taurodeoxycholate [extracellular] | several | - | ABCB11 or ABCC3 or ABCC11 | -
P-Cresol Uptake into the Liver | P-Cresol [extracellular] => P-Cresol [cytosol] | several | - | - | -
Transport of Glycylleucine by the Apical Pept1 Amino Acid Transporters | H+ [extracellular] + Glycylleucine [extracellular] => H+ [cytosol] + Glycylleucine [cytosol] | several | - | SLC15A1 | -
Transport of 7Z, 10Z-Hexadecadienoic Acid into Cytosol | 7Z,10Z-Hexadecadienoic Acid [mitochondria] + H+ [inner mitochondria] => H+ [mitochondria] + 7Z,10Z-Hexadecadienoic Acid [cytosol] | several | - | UCP1 | -
Transport of 7, 10, 13-Hexadecatrienoic Acid into Cytosol | (Z,Z,Z)-7,10,13-Hexadecatrienoic Acid [mitochondria] + H+ [inner mitochondria] => H+ [mitochondria] + (Z,Z,Z)-7,10,13-Hexadecatrienoic Acid [cytosol] | several | - | UCP1 | -
Transport of Trans-Delta-2-Heptadecanoic Acid, Mitochondrial | Trans-Delta-2-Heptadecanoic Acid [mitochondria] + H+ [inner mitochondria] => H+ [mitochondria] + Trans-Delta-2-Heptadecanoic Acid [cytosol] | several | - | UCP1 | -
Transport of 5, 8, 11, 14, 17-Eicosapentenoic Acid, Mitochondrial | 5,8,11,14,17-Eicosapentenoic Acid [mitochondria] + H+ [inner mitochondria] => H+ [mitochondria] + 5,8,11,14,17-Eicosapentenoic Acid [cytosol] | several | - | UCP1 | -
Transport (ATP-Dependent) into Extracellular Space | 4-hydroxy-2-nonenal [cytosol] + ATP [cytosol] + H2O [cytosol] => ADP [cytosol] + H+ [cytosol] + Pi [cytosol] + 4-hydroxy-2-nonenal [extracellular] | several | 3.6.3.44 | ABCC1 | -
Transport (ATP-Dependent) into Extracellular Space | 5(S)-HEPE [cytosol] + ATP [cytosol] + H2O [cytosol] => ADP [cytosol] + H+ [cytosol] + Pi [cytosol] + 5(S)-HEPE [extracellular] | several | - | ABCC1 or ABCC4 | -
Transport (ATP-Dependent) into Extracellular Space | 5,15-DiHETE [cytosol] + ATP [cytosol] + H2O [cytosol] => ADP [cytosol] + H+ [cytosol] + Pi [cytosol] + 5,15-DiHETE [extracellular] | several | 3.6.3.44 | ABCC1 or ABCC4 | -
Transport (ATP-Dependent) into Extracellular Space | 15-deoxy-prostaglandin J2 [cytosol] + ATP [cytosol] + H2O [cytosol] => ADP [cytosol] + H+ [cytosol] + Pi [cytosol] + 15-deoxy-prostaglandin J2 [extracellular] | several | - | ABCC1 or ABCC4 | -
Transport (ATP-Dependent) into Extracellular Space | 11-dehydro-thromboxane B2 [cytosol] + ATP [cytosol] + H2O [cytosol] => ADP [cytosol] + H+ [cytosol] + Pi [cytosol] + 11-dehydro-thromboxane B2 [extracellular] | several | 3.6.3.44 | ABCC1 or ABCC4 | -
Uptake via Octn2 Transporter into Extracellular Space | Na+ [extracellular] + hexadecenoylcarnitine(9) [extracellular] => hexadecenoylcarnitine(9) [cytosol] + Na+ [cytosol] | several | - | SLC1A5 or SLC22A5 | -
Transport of 16Alpha-Hydroxydehydroepiandrosterone, Endoplasmatic Reticulum | 16alpha-hydroxydehydroepiandrosterone [endoplasmic reticulum] + ATP [cytosol] + H2O [cytosol] => ADP [cytosol] + H+ [cytosol] + Pi [cytosol] + 16alpha-hydroxydehydroepiandrosterone [cytosol] | several | - | - | -
Transport of 16Alpha-Hydroxydehydroepiandrosterone, Extracellular (No1) | ATP [cytosol] + H2O [cytosol] + 16alpha-hydroxydehydroepiandrosterone [cytosol] + 9.4162e-05 prot_P08183 [extracellular] => ADP [cytosol] + H+ [cytosol] + Pi [cytosol] + 16alpha-hydroxydehydroepiandrosterone [extracellular] | several | - | ABCB1 | -
Dopamine 4-O-Glucuronide Transport | ATP [cytosol] + H2O [cytosol] + Dopamine-4-O-Glucuronide [cytosol] => ADP [cytosol] + H+ [cytosol] + Pi [cytosol] + Dopamine-4-O-Glucuronide [extracellular] | several | 3.6.3.44 | ABCC1 | -
Dopamine 3-O-Glucuronide Transport | ATP [cytosol] + H2O [cytosol] + Dopamine-3-O-Glucuronide [cytosol] => ADP [cytosol] + H+ [cytosol] + Pi [cytosol] + Dopamine-3-O-Glucuronide [extracellular] | several | 3.6.3.44 | ABCC1 | -
Transport of 5-S-Glutathionyl-L-Dopa | 5-S-glutathionyl-L-dopa [cytosol] + ATP [cytosol] + H2O [cytosol] => ADP [cytosol] + H+ [cytosol] + Pi [cytosol] + 5-S-glutathionyl-L-dopa [extracellular] | several | 3.6.3.44 | RALBP1 or ABCC1 | -
Transport of 5-S-Glutathionyl-Dopamine | 5-S-glutathionyl-dopamine [cytosol] + ATP [cytosol] + H2O [cytosol] => ADP [cytosol] + H+ [cytosol] + Pi [cytosol] + 5-S-glutathionyl-dopamine [extracellular] | several | 3.6.3.44 | RALBP1 or ABCC1 | -
Ganglioside Ga1 (Asialo Gm1) Endocytosis | GA1 [extracellular] => GA1 [lysosome] | several | - | - | -
Lactosylceramide Endocytosis | Galactosyl Glucosyl Ceramide [extracellular] => Galactosyl Glucosyl Ceramide [Golgi apparatus] | several | - | - | -
Ganglioside Gm1 Endocytosis | Ganglioside Gm1 [extracellular] => Ganglioside Gm1 [lysosome] | several | - | - | -
Dihydroceramide Transport, Golgi Apparatus | dihydroceramide pool [cytosol] => dihydroceramide pool [Golgi apparatus] | several | - | - | -
Dihydroceramide Transport, Endoplasmatic Reticulum | dihydroceramide pool [cytosol] => dihydroceramide pool [endoplasmic reticulum] | several | - | - | -
ADP/ATP Transporter, Golgi | ADP [Golgi apparatus] + ATP [cytosol] => ADP [cytosol] + ATP [Golgi apparatus] | several | - | - | -
Glucuronidated bile acid excretion (CA-24G) | ATP [cytosol] + H2O [cytosol] + Cholic acid-24glucuronide, CA-24G [cytosol] => ADP [cytosol] + H+ [cytosol] + Pi [cytosol] + Cholic acid-24glucuronide, CA-24G [extracellular] | several | - | ABCC2 or ABCC3 or ABCG2 | -
Glucuronidated bile acid excretion (CDCA-24G) | ATP [cytosol] + H2O [cytosol] + Chenodeoxycholic acid-24glucuronide, CDCA-24G [cytosol] => ADP [cytosol] + H+ [cytosol] + Pi [cytosol] + Chenodeoxycholic acid-24glucuronide, CDCA-24G [extracellular] | several | - | ABCC2 or ABCB11 or ABCC3 or ABCG2 | -
Glucuronidated bile acid excretion (CDCA-3G) | ATP [cytosol] + H2O [cytosol] + Chenodeoxycholic acid-3glucuronide, CDCA-3G [cytosol] => ADP [cytosol] + H+ [cytosol] + Pi [cytosol] + Chenodeoxycholic acid-3glucuronide, CDCA-3G [extracellular] | several | - | ABCC2 or ABCB11 or ABCC3 or ABCG2 | -
Glucuronidated bile acid excretion (DCA-24g) | ATP [cytosol] + H2O [cytosol] + Deoxycholic acid-24glucuronide, CDA-24G [cytosol] => ADP [cytosol] + H+ [cytosol] + Pi [cytosol] + Deoxycholic acid-24glucuronide, CDA-24G [extracellular] | several | - | ABCC2 or ABCB11 or ABCC3 or ABCG2 | -
Glucuronidated bile acid excretion (DCA-3G) | ATP [cytosol] + H2O [cytosol] + Deoxycholic acid-3glucuronide, CDA-3G [cytosol] => ADP [cytosol] + H+ [cytosol] + Pi [cytosol] + Deoxycholic acid-3glucuronide, CDA-3G [extracellular] | several | - | ABCC2 or ABCB11 or ABCC3 or ABCG2 | -
Glucuronidated bile acid excretion (HCA-24G) | ATP [cytosol] + H2O [cytosol] + Hyocholic acid-24glucuronide, HCA-24G [cytosol] => ADP [cytosol] + H+ [cytosol] + Pi [cytosol] + Hyocholic acid-24glucuronide, HCA-24G [extracellular] | several | - | ABCC2 or ABCB11 or ABCC3 or ABCG2 | -
Glucuronidated bile acid excretion (HCA-6G) | ATP [cytosol] + H2O [cytosol] + Hyocholic acid-6glucuronide, HCA-6G [cytosol] => ADP [cytosol] + H+ [cytosol] + Pi [cytosol] + Hyocholic acid-6glucuronide, HCA-6G [extracellular] | several | - | ABCC2 or ABCB11 or ABCC3 or ABCG2 | -
Glucuronidated bile acid excretion (HDCA-24G) | ATP [cytosol] + H2O [cytosol] + Hyodeoxycholic acid-24glucuronide, HDCA-24G [cytosol] => ADP [cytosol] + H+ [cytosol] + Pi [cytosol] + Hyodeoxycholic acid-24glucuronide, HDCA-24G [extracellular] | several | - | ABCC2 or ABCB11 or ABCC3 or ABCG2 | -
Glucuronidated bile acid excretion (HDCA-6G) | ATP [cytosol] + H2O [cytosol] + Hyodeoxycholic acid-6glucuronide, HDCA-6G [cytosol] => ADP [cytosol] + H+ [cytosol] + Pi [cytosol] + Hyodeoxycholic acid-6glucuronide, HDCA-6G [extracellular] | several | - | ABCC2 or ABCB11 or ABCC3 or ABCG2 | -
Glucuronidated bile acid excretion (LCA-24G) | ATP [cytosol] + H2O [cytosol] + Lithocholic acid-24glucuronide, CDCA-24G [cytosol] => ADP [cytosol] + H+ [cytosol] + Pi [cytosol] + Lithocholic acid-24glucuronide, CDCA-24G [extracellular] | several | - | ABCC2 or ABCB11 or ABCC3 or ABCG2 | -
Glucuronidated bile acid excretion (LCA-3G) | ATP [cytosol] + H2O [cytosol] + Lithocholic acid-3glucuronide, CDCA-3G [cytosol] => ADP [cytosol] + H+ [cytosol] + Pi [cytosol] + Lithocholic acid-3glucuronide, CDCA-3G [extracellular] | several | - | ABCC2 or ABCB11 or ABCC3 or ABCG2 | -
Htmi | H+ [inner mitochondria] => H+ [mitochondria] | several | - | SLC25A14 or UCP1 or SLC25A27 or UCP3 or UCP2 | -
FALDPEc2s | fatty acid-LD-PE pool [cytosol] => fatty acid-LD-PE pool [extracellular] | several | - | - | -
biomass_transport | biomass [cytosol] => biomass [extracellular] | several | - | - | -
HMR_4898 | O2 [cytosol] => O2 [mitochondria] | several | - | - | -
HMR_4922 | CO2 [cytosol] => CO2 [mitochondria] | several | - | - | -
HMR_4900 | O2 [cytosol] => O2 [peroxisome] | several | - | - | -
HMR_4915 | CoA [cytosol] => CoA [peroxisome] | several | - | - | -
HMR_7777 | NADP+ [peroxisome] => NADP+ [cytosol] | several | - | - | -
HMR_7779 | NADPH [cytosol] => NADPH [peroxisome] | several | - | - | -
HMR 1095 | H+ [cytosol] => H+ [nucleus] | several | - | - | -
HMR_4894 | O2 [cytosol] => O2 [endoplasmic reticulum] | several | - | - | -
(reversible) | NH3 [extracellular] => NH3 [cytosol] | several | - | RHAG | -
(reversible) | H2O [extracellular] => H2O [cytosol] | several | - | AQP6 or SLC5A1 or AQP8 or AQP10 or AQP5 or AQP7 or AQP3 or AQP2 or AQP4 or AQP1 or AQP7B | -
(reversible) | O2 [extracellular] => O2 [cytosol] | several | - | - | -
(reversible) | CO2 [extracellular] => CO2 [cytosol] | several | - | - | -
(reversible) | NH4+ [extracellular] => NH4+ [cytosol] | several | - | RHAG | -
(reversible) | ATP [extracellular] => ATP [cytosol] | several | - | - | -
(reversible) | H2O [mitochondria] => H2O [cytosol] | several | - | AQP8 | -
(reversible) | CoA [mitochondria] => CoA [cytosol] | several | - | SLC25A16 | -
(reversible) | NH4+ [mitochondria] => NH4+ [cytosol] | several | - | RHAG or RHBG or RHCG | -
(reversible) | ADP [mitochondria] + ATP [cytosol] => ADP [cytosol] + ATP [mitochondria] | several | - | SLC25A5 or SLC25A4 or ENSG00000169100 | -
(reversible) | SAH [mitochondria] + SAM [cytosol] => SAH [cytosol] + SAM [mitochondria] | several | - | SLC25A26 | -
(reversible) | SAM [nucleus] => SAM [cytosol] | several | - | - | -
(reversible) | SAH [nucleus] => SAH [cytosol] | several | - | - | -
(reversible) | GTP [nucleus] => GTP [cytosol] | several | - | - | -
(reversible) | AMP [lysosome] => AMP [cytosol] | several | - | - | -
(reversible) | CMP [lysosome] => CMP [cytosol] | several | - | - | -
(reversible) | CoA [lysosome] => CoA [cytosol] | several | - | - | -
(reversible) | H2O2 [lysosome] => H2O2 [cytosol] | several | - | - | -
(reversible) | GDP [Golgi apparatus] + H+ [Golgi apparatus] => GDP [cytosol] + H+ [cytosol] | several | - | KPNA6 or XPO7 or XPO6 | -
(reversible) | H+ [endoplasmic reticulum] + Pi [endoplasmic reticulum] => H+ [cytosol] + Pi [cytosol] | several | - | SLC17A7 or SLC17A3 | -
(reversible) | Na+ [endoplasmic reticulum] + Pi [endoplasmic reticulum] => Na+ [cytosol] + Pi [cytosol] | several | - | - | -
Sodium Transport (Uniport) (reversible) | Na+ [cytosol] => Na+ [extracellular] | several | - | SLC5A1 or SLC5A5 or SLC5A3 | -
Sodium/Ammonium Proton Antiporter (reversible) | Na+ [extracellular] + NH4+ [cytosol] => Na+ [cytosol] + NH4+ [extracellular] | several | - | SLC9A3 or SLC9A1 or SLC9A2 | -
Transport of Ammonium ion via Proton Antiport (reversible) | H+ [cytosol] + NH4+ [extracellular] => H+ [extracellular] + NH4+ [cytosol] | several | 2.7.4.6 | RHAG or RHBG | -
Phosphate Transport, Endoplasmic Reticulum (reversible) | Pi [cytosol] => Pi [endoplasmic reticulum] | several | - | SLC37A4 | -
Phosphate Transport In/Out via Na+ Symporter (reversible) | 1.5 Na+ [cytosol] + Pi [cytosol] => 1.5 Na+ [extracellular] + Pi [extracellular] | several | - | SLC20A1 or SLC20A2 | -
Transport of Ubiquinone into Mitochondria (reversible) | ubiquinone [mitochondria] => ubiquinone [cytosol] | several | - | - | -
Transport of S-Adenosyl-L-Methionine, Paracellular Transport (reversible) | SAM [extracellular] => SAM [cytosol] | several | 3.1.1.4 | - | -
(reversible) | O2 [mitochondria] => O2 [cytosol] | several | - | - | -
(reversible) | CO2 [mitochondria] => CO2 [cytosol] | several | - | - | -
(reversible) | O2 [peroxisome] => O2 [cytosol] | several | - | - | -
(reversible) | CoA [peroxisome] => CoA [cytosol] | several | - | - | -
(reversible) | H+ [nucleus] => H+ [cytosol] | several | - | - | -
(reversible) | O2 [endoplasmic reticulum] => O2 [cytosol] | several | - | - | -
(arm) | cholate => pmet_HMR_1665 | peroxisome | - | SLC27A5 or SLC27A2 | -
(No1) | 0.00017815 prot_Q9Y2P5 [extracellular] + pmet_HMR_1665 [peroxisome] => cholate [cytosol] | several | - | SLC27A5 | -
(No2) | 0.00023148 prot_O14975 [extracellular] + pmet_HMR_1665 [peroxisome] => cholate [cytosol] | several | - | SLC27A2 | -
(arm) | cholate => pmet_HMR_1666 | mitochondria | - | SLC27A5 or SLC27A2 | -
(No1) | 0.00017815 prot_Q9Y2P5 [extracellular] + pmet_HMR_1666 [mitochondria] => cholate [cytosol] | several | - | SLC27A5 | -
(No2) | 0.00023148 prot_O14975 [extracellular] + pmet_HMR_1666 [mitochondria] => cholate [cytosol] | several | - | SLC27A2 | -
(No1) | NADH [mitochondria] + NADP+ [mitochondria] + H+ [inner mitochondria] + 3.4e-06 prot_Q13423 [extracellular] => H+ [mitochondria] + NAD+ [mitochondria] + NADPH [mitochondria] | several | - | NNT | -
(arm) | VLDL => pmet_HMR_0006 | extracellular | - | MGLL or ABHD12 or SDC1 or HSPG2 or ABHD6 or LPL or GPIHBP1 | -
(No1) | 0.00024582 prot_Q99685 + pmet_HMR_0006 => 10385 TAG-VLDL pool + VLDL remnant | extracellular | - | MGLL | -
(No1) | H2O + TAG-VLDL pool + 5.7636e-07 prot_P06858 => 1,2-diacylglycerol-VLDL pool + fatty acid-VLDL pool | extracellular | - | LPL | -
(No1) | 1,2-diacylglycerol-VLDL pool + H2O + 5.7636e-07 prot_P06858 => 1-acylglycerol-VLDL pool + fatty acid-VLDL pool | extracellular | - | LPL | -
HMR_0009 | 1-acylglycerol-VLDL pool [extracellular] => 1-acylglycerol-VLDL pool [cytosol] | several | - | - | -
HMR_5241 | VLDL remnant [extracellular] => VLDL remnant [lysosome] | several | - | LDLR | -
(No2) | 0.00024582 prot_Q8N2K0 + pmet_HMR_0006 => 10385 TAG-VLDL pool + VLDL remnant | extracellular | - | ABHD12 | -
(No3) | 0.00024582 prot_P18827 + pmet_HMR_0006 => 10385 TAG-VLDL pool + VLDL remnant | extracellular | - | SDC1 | -
(No4) | 0.00024582 prot_P98160 + pmet_HMR_0006 => 10385 TAG-VLDL pool + VLDL remnant | extracellular | - | HSPG2 | -
(No5) | 0.00024582 prot_Q9BV23 + pmet_HMR_0006 => 10385 TAG-VLDL pool + VLDL remnant | extracellular | - | ABHD6 | -
(No6) | 5.7636e-07 prot_P06858 + pmet_HMR_0006 => 10385 TAG-VLDL pool + VLDL remnant | extracellular | - | LPL | -
(No7) | 0.00024582 prot_Q8IV16 + pmet_HMR_0006 => 10385 TAG-VLDL pool + VLDL remnant | extracellular | - | GPIHBP1 | -
(No1) | ATP [cytosol] + bile-PC pool [cytosol] + H2O [cytosol] + 9.4162e-05 prot_P21439 [extracellular] => ADP [cytosol] + bile-PC pool [extracellular] + Pi [cytosol] | several | - | ABCB4 | -
(arm) | ATP [cytosol] + H2O [cytosol] + K+ [extracellular] + Na+ [cytosol] => pmet_HMR_5295 [cytosol] | several | - | ATP1A2 or ATP1B3 or ATP1B4 or ATP1A3 or ATP1B2 or ATP1A4 or FXYD2 or ATP1B1 or ATP1A1 | -
(No1) | pmet_HMR_5295 [cytosol] + 9.2593e-05 prot_P50993 [extracellular] => ADP [cytosol] + K+ [cytosol] + Na+ [extracellular] + Pi [cytosol] | several | - | ATP1A2 | -
(No2) | pmet_HMR_5295 [cytosol] + 9.2593e-05 prot_P54709 [extracellular] => ADP [cytosol] + K+ [cytosol] + Na+ [extracellular] + Pi [cytosol] | several | - | ATP1B3 | -
(No3) | pmet_HMR_5295 [cytosol] + 9.2593e-05 prot_Q9UN42 [extracellular] => ADP [cytosol] + K+ [cytosol] + Na+ [extracellular] + Pi [cytosol] | several | - | ATP1B4 | -
(No4) | pmet_HMR_5295 [cytosol] + 9.2593e-05 prot_P13637 [extracellular] => ADP [cytosol] + K+ [cytosol] + Na+ [extracellular] + Pi [cytosol] | several | - | ATP1A3 | -
(No5) | pmet_HMR_5295 [cytosol] + 9.2593e-05 prot_P14415 [extracellular] => ADP [cytosol] + K+ [cytosol] + Na+ [extracellular] + Pi [cytosol] | several | - | ATP1B2 | -
(No6) | pmet_HMR_5295 [cytosol] + 9.2593e-05 prot_Q13733 [extracellular] => ADP [cytosol] + K+ [cytosol] + Na+ [extracellular] + Pi [cytosol] | several | - | ATP1A4 | -
(No7) | pmet_HMR_5295 [cytosol] + 9.2593e-05 prot_P54710 [extracellular] => ADP [cytosol] + K+ [cytosol] + Na+ [extracellular] + Pi [cytosol] | several | - | FXYD2 | -
(No8) | pmet_HMR_5295 [cytosol] + 9.2593e-05 prot_P05026 [extracellular] => ADP [cytosol] + K+ [cytosol] + Na+ [extracellular] + Pi [cytosol] | several | - | ATP1B1 | -
(No9) | pmet_HMR_5295 [cytosol] + 9.2593e-05 prot_P05023 [extracellular] => ADP [cytosol] + K+ [cytosol] + Na+ [extracellular] + Pi [cytosol] | several | - | ATP1A1 | -
(arm) | ATP [cytosol] + H2O [cytosol] + 2 K+ [extracellular] + 3 Na+ [cytosol] => pmet_HMR_5429 [cytosol] | several | - | ATP1A2 or ATP1B3 or ATP1B4 or ATP1A3 or ATP1B2 or ATP1A4 or FXYD2 or ATP1B1 or ATP1A1 | -
(No1) | 0.00018519 prot_P50993 [extracellular] + pmet_HMR_5429 [cytosol] => ADP [cytosol] + 2 K+ [cytosol] + 3 Na+ [extracellular] + Pi [cytosol] | several | - | ATP1A2 | -
(No2) | 0.00018519 prot_P54709 [extracellular] + pmet_HMR_5429 [cytosol] => ADP [cytosol] + 2 K+ [cytosol] + 3 Na+ [extracellular] + Pi [cytosol] | several | - | ATP1B3 | -
(No3) | 0.00018519 prot_Q9UN42 [extracellular] + pmet_HMR_5429 [cytosol] => ADP [cytosol] + 2 K+ [cytosol] + 3 Na+ [extracellular] + Pi [cytosol] | several | - | ATP1B4 | -
(No4) | 0.00018519 prot_P13637 [extracellular] + pmet_HMR_5429 [cytosol] => ADP [cytosol] + 2 K+ [cytosol] + 3 Na+ [extracellular] + Pi [cytosol] | several | - | ATP1A3 | -
(No5) | 0.00018519 prot_P14415 [extracellular] + pmet_HMR_5429 [cytosol] => ADP [cytosol] + 2 K+ [cytosol] + 3 Na+ [extracellular] + Pi [cytosol] | several | - | ATP1B2 | -
(No6) | 0.00018519 prot_Q13733 [extracellular] + pmet_HMR_5429 [cytosol] => ADP [cytosol] + 2 K+ [cytosol] + 3 Na+ [extracellular] + Pi [cytosol] | several | - | ATP1A4 | -
(No7) | 0.00018519 prot_P54710 [extracellular] + pmet_HMR_5429 [cytosol] => ADP [cytosol] + 2 K+ [cytosol] + 3 Na+ [extracellular] + Pi [cytosol] | several | - | FXYD2 | -
(No8) | 0.00018519 prot_P05026 [extracellular] + pmet_HMR_5429 [cytosol] => ADP [cytosol] + 2 K+ [cytosol] + 3 Na+ [extracellular] + Pi [cytosol] | several | - | ATP1B1 | -
(No9) | 0.00018519 prot_P05023 [extracellular] + pmet_HMR_5429 [cytosol] => ADP [cytosol] + 2 K+ [cytosol] + 3 Na+ [extracellular] + Pi [cytosol] | several | - | ATP1A1 | -
(arm) | FAD => pmet_HMR_6512 | cytosol | - | MTREX or PHPT1 or MTMR1 or PLPP1 or TRNT1 or MTMR2 or SGPP1 or MTMR6 or PLPP2 or PLPP3 or SGPP2 | -
(No1) | pmet_HMR_6512 [cytosol] + 1.2513e-05 prot_P42285 [extracellular] => FAD [extracellular] | several | - | MTREX | -
(No2) | 1.5432e-05 prot_Q9NRX4 [extracellular] + pmet_HMR_6512 [cytosol] => FAD [extracellular] | several | - | PHPT1 | -
(No3) | 2.8607e-07 prot_Q13613 [extracellular] + pmet_HMR_6512 [cytosol] => FAD [extracellular] | several | - | MTMR1 | -
(No4) | 7.8468e-07 prot_O14494 [extracellular] + pmet_HMR_6512 [cytosol] => FAD [extracellular] | several | - | PLPP1 | -
(No5) | pmet_HMR_6512 [cytosol] + 0.0030864 prot_Q96Q11 [extracellular] => FAD [extracellular] | several | - | TRNT1 | -
(No6) | 2.8607e-07 prot_Q13614 [extracellular] + pmet_HMR_6512 [cytosol] => FAD [extracellular] | several | - | MTMR2 | -
(No7) | 2.8607e-07 prot_Q9BX95 [extracellular] + pmet_HMR_6512 [cytosol] => FAD [extracellular] | several | - | SGPP1 | -
(No8) | 2.8607e-07 prot_Q9Y217 [extracellular] + pmet_HMR_6512 [cytosol] => FAD [extracellular] | several | - | MTMR6 | -
(No9) | 7.8468e-07 prot_O43688 [extracellular] + pmet_HMR_6512 [cytosol] => FAD [extracellular] | several | - | PLPP2 | -
(No10) | 7.8468e-07 prot_O14495 [extracellular] + pmet_HMR_6512 [cytosol] => FAD [extracellular] | several | - | PLPP3 | -
(No11) | 2.8607e-07 prot_Q8IWX5 [extracellular] + pmet_HMR_6512 [cytosol] => FAD [extracellular] | several | - | SGPP2 | -
(arm) | ATP [cytosol] + H2O [cytosol] + K+ [extracellular] => pmet_HMR_8892 [cytosol] | several | - | ATP12A or ATP4A or ATP4B | -
(No1) | pmet_HMR_8892 [cytosol] + 0.00021157 prot_P54707 [extracellular] => ADP [cytosol] + K+ [cytosol] + Pi [cytosol] | several | - | ATP12A | -
(No2) | pmet_HMR_8892 [cytosol] + 0.00021157 prot_P20648 [extracellular] => ADP [cytosol] + K+ [cytosol] + Pi [cytosol] | several | - | ATP4A | -
(No3) | pmet_HMR_8892 [cytosol] + 0.00021157 prot_P51164 [extracellular] => ADP [cytosol] + K+ [cytosol] + Pi [cytosol] | several | - | ATP4B | -
(No1) | calcitriol [mitochondria] + H+ [mitochondria] + NADPH [mitochondria] + O2 [mitochondria] + 0.039683 prot_Q07973 [extracellular] => calcitetrol [mitochondria] + H2O [mitochondria] + NADP+ [mitochondria] | several | - | CYP24A1 | -
(arm) | GDP [cytosol] + GTP [mitochondria] => pmet_HMR_4843 [cytosol] | several | - | ALDH3A1 or ALDH3B2 or ALDH1A3 | -
(No1) | 5.2411e-06 prot_P30838 [extracellular] + pmet_HMR_4843 [cytosol] => GDP [mitochondria] + GTP [cytosol] | several | - | ALDH3A1 | -
(No2) | 5.2411e-06 prot_P48448 [extracellular] + pmet_HMR_4843 [cytosol] => GDP [mitochondria] + GTP [cytosol] | several | - | ALDH3B2 | -
(No3) | 5.2411e-06 prot_P47895 [extracellular] + pmet_HMR_4843 [cytosol] => GDP [mitochondria] + GTP [cytosol] | several | - | ALDH1A3 | -
(No1) | L-3-amino-isobutanoate [mitochondria] + 9.5238e-06 prot_P80404 [extracellular] => L-3-amino-isobutanoate [cytosol] | several | - | ABAT | -
(No1) | cob(II)alamin [cytosol] + 1.1574e-06 prot_Q8IVH4 [extracellular] => cob(II)alamin [mitochondria] | several | - | ENSG00000151611 | -
(arm) | ATP + H2O + propanoyl-CoA => pmet_HMR_3008 | cytosol | - | IDH3G or PDZD4 or ABCD1 or SLC6A8 or PNCK or DUSP9 or SSR4 or SRPK3 or BCAP31 or PLXNB3 or L1CAM | -
(No1) | 2.8058e-05 prot_P51553 [extracellular] + pmet_HMR_3008 [cytosol] => ADP [cytosol] + Pi [cytosol] + propanoyl-CoA [peroxisome] | several | - | IDH3G | -
(No2) | 2.8058e-05 prot_Q76G19 [extracellular] + pmet_HMR_3008 [cytosol] => ADP [cytosol] + Pi [cytosol] + propanoyl-CoA [peroxisome] | several | - | PDZD4 | -
(No3) | 2.8058e-05 prot_P33897 [extracellular] + pmet_HMR_3008 [cytosol] => ADP [cytosol] + Pi [cytosol] + propanoyl-CoA [peroxisome] | several | - | ABCD1 | -
(No4) | 2.8058e-05 prot_P48029 [extracellular] + pmet_HMR_3008 [cytosol] => ADP [cytosol] + Pi [cytosol] + propanoyl-CoA [peroxisome] | several | - | SLC6A8 | -
(No5) | 2.8058e-05 prot_Q6P2M8 [extracellular] + pmet_HMR_3008 [cytosol] => ADP [cytosol] + Pi [cytosol] + propanoyl-CoA [peroxisome] | several | - | PNCK | -
(No6) | 1.0767e-06 prot_Q99956 [extracellular] + pmet_HMR_3008 [cytosol] => ADP [cytosol] + Pi [cytosol] + propanoyl-CoA [peroxisome] | several | - | DUSP9 | -
(No7) | 2.8058e-05 prot_P51571 [extracellular] + pmet_HMR_3008 [cytosol] => ADP [cytosol] + Pi [cytosol] + propanoyl-CoA [peroxisome] | several | - | SSR4 | -
(No8) | 1.7361 prot_Q9UPE1 [extracellular] + pmet_HMR_3008 [cytosol] => ADP [cytosol] + Pi [cytosol] + propanoyl-CoA [peroxisome] | several | - | SRPK3 | -
(No9) | 2.8058e-05 prot_P51572 [extracellular] + pmet_HMR_3008 [cytosol] => ADP [cytosol] + Pi [cytosol] + propanoyl-CoA [peroxisome] | several | - | BCAP31 | -
(No10) | 2.8058e-05 prot_Q9ULL4 [extracellular] + pmet_HMR_3008 [cytosol] => ADP [cytosol] + Pi [cytosol] + propanoyl-CoA [peroxisome] | several | - | PLXNB3 | -
(No11) | 2.8058e-05 prot_P32004 [extracellular] + pmet_HMR_3008 [cytosol] => ADP [cytosol] + Pi [cytosol] + propanoyl-CoA [peroxisome] | several | - | L1CAM | -
(arm) | (13Z)-eicosenoyl-CoA + ATP + H2O => pmet_HMR_3017 | cytosol | - | IDH3G or PDZD4 or ABCD1 or SLC6A8 or PNCK or DUSP9 or SSR4 or SRPK3 or BCAP31 or PLXNB3 or L1CAM | -
(No1) | 2.8058e-05 prot_P51553 [extracellular] + pmet_HMR_3017 [cytosol] => (13Z)-eicosenoyl-CoA [peroxisome] + ADP [cytosol] + Pi [cytosol] | several | - | IDH3G | -
(No2) | 2.8058e-05 prot_Q76G19 [extracellular] + pmet_HMR_3017 [cytosol] => (13Z)-eicosenoyl-CoA [peroxisome] + ADP [cytosol] + Pi [cytosol] | several | - | PDZD4 | -
(No3) | 2.8058e-05 prot_P33897 [extracellular] + pmet_HMR_3017 [cytosol] => (13Z)-eicosenoyl-CoA [peroxisome] + ADP [cytosol] + Pi [cytosol] | several | - | ABCD1 | -
(No4) | 2.8058e-05 prot_P48029 [extracellular] + pmet_HMR_3017 [cytosol] => (13Z)-eicosenoyl-CoA [peroxisome] + ADP [cytosol] + Pi [cytosol] | several | - | SLC6A8 | -
(No5) | 2.8058e-05 prot_Q6P2M8 [extracellular] + pmet_HMR_3017 [cytosol] => (13Z)-eicosenoyl-CoA [peroxisome] + ADP [cytosol] + Pi [cytosol] | several | - | PNCK | -
(No6) | 1.0767e-06 prot_Q99956 [extracellular] + pmet_HMR_3017 [cytosol] => (13Z)-eicosenoyl-CoA [peroxisome] + ADP [cytosol] + Pi [cytosol] | several | - | DUSP9 | -
(No7) | 2.8058e-05 prot_P51571 [extracellular] + pmet_HMR_3017 [cytosol] => (13Z)-eicosenoyl-CoA [peroxisome] + ADP [cytosol] + Pi [cytosol] | several | - | SSR4 | -
(No8) | 1.7361 prot_Q9UPE1 [extracellular] + pmet_HMR_3017 [cytosol] => (13Z)-eicosenoyl-CoA [peroxisome] + ADP [cytosol] + Pi [cytosol] | several | - | SRPK3 | -
(No9) | 2.8058e-05 prot_P51572 [extracellular] + pmet_HMR_3017 [cytosol] => (13Z)-eicosenoyl-CoA [peroxisome] + ADP [cytosol] + Pi [cytosol] | several | - | BCAP31 | -
(No10) | 2.8058e-05 prot_Q9ULL4 [extracellular] + pmet_HMR_3017 [cytosol] => (13Z)-eicosenoyl-CoA [peroxisome] + ADP [cytosol] + Pi [cytosol] | several | - | PLXNB3 | -
(No11) | 2.8058e-05 prot_P32004 [extracellular] + pmet_HMR_3017 [cytosol] => (13Z)-eicosenoyl-CoA [peroxisome] + ADP [cytosol] + Pi [cytosol] | several | - | L1CAM | -
(arm) | ADP [cytosol] + ATP [peroxisome] => pmet_HMR_4908 [cytosol] | several | - | NME1-NME2 or NME3 or NME4 or NME5 or NME7 or AK9 or NME6 or NME1 or NME2 | -
(No1) | 1.0522e-06 prot_Q13232 [extracellular] + pmet_HMR_4908 [cytosol] => ADP [peroxisome] + ATP [cytosol] | several | - | NME3 | -
(No2) | 1.0522e-06 prot_O00746 [extracellular] + pmet_HMR_4908 [cytosol] => ADP [peroxisome] + ATP [cytosol] | several | - | NME4 | -
(No3) | 1.0522e-06 prot_P56597 [extracellular] + pmet_HMR_4908 [cytosol] => ADP [peroxisome] + ATP [cytosol] | several | - | NME5 | -
(No4) | 1.0522e-06 prot_Q9Y5B8 [extracellular] + pmet_HMR_4908 [cytosol] => ADP [peroxisome] + ATP [cytosol] | several | - | NME7 | -
(No5) | 1.0522e-06 prot_Q5TCS8 [extracellular] + pmet_HMR_4908 [cytosol] => ADP [peroxisome] + ATP [cytosol] | several | - | AK9 | -
(No6) | 1.0522e-06 prot_O75414 [extracellular] + pmet_HMR_4908 [cytosol] => ADP [peroxisome] + ATP [cytosol] | several | - | NME6 | -
(No7) | 1.0522e-06 prot_P15531 [extracellular] + pmet_HMR_4908 [cytosol] => ADP [peroxisome] + ATP [cytosol] | several | - | NME1 | -
(No8) | 1.0522e-06 prot_P22392 [extracellular] + pmet_HMR_4908 [cytosol] => ADP [peroxisome] + ATP [cytosol] | several | - | NME2 | -
(arm) | ADP [lysosome] + ATP [cytosol] => pmet_HMR_4907 [lysosome] | several | - | NME1-NME2 or NME3 or NME4 or NME5 or NME7 or AK9 or NME6 or NME1 or NME2 | -
(No1) | 1.0522e-06 prot_Q13232 [extracellular] + pmet_HMR_4907 [lysosome] => ADP [cytosol] + ATP [lysosome] | several | - | NME3 | -
(No2) | 1.0522e-06 prot_O00746 [extracellular] + pmet_HMR_4907 [lysosome] => ADP [cytosol] + ATP [lysosome] | several | - | NME4 | -
(No3) | 1.0522e-06 prot_P56597 [extracellular] + pmet_HMR_4907 [lysosome] => ADP [cytosol] + ATP [lysosome] | several | - | NME5 | -
(No4) | 1.0522e-06 prot_Q9Y5B8 [extracellular] + pmet_HMR_4907 [lysosome] => ADP [cytosol] + ATP [lysosome] | several | - | NME7 | -
(No5) | 1.0522e-06 prot_Q5TCS8 [extracellular] + pmet_HMR_4907 [lysosome] => ADP [cytosol] + ATP [lysosome] | several | - | AK9 | -
(No6) | 1.0522e-06 prot_O75414 [extracellular] + pmet_HMR_4907 [lysosome] => ADP [cytosol] + ATP [lysosome] | several | - | NME6 | -
(No7) | 1.0522e-06 prot_P15531 [extracellular] + pmet_HMR_4907 [lysosome] => ADP [cytosol] + ATP [lysosome] | several | - | NME1 | -
(No8) | 1.0522e-06 prot_P22392 [extracellular] + pmet_HMR_4907 [lysosome] => ADP [cytosol] + ATP [lysosome] | several | - | NME2 | -
(arm) | ADP [endoplasmic reticulum] + ATP [cytosol] => pmet_HMR_4906 [endoplasmic reticulum] | several | - | NME1-NME2 or NME3 or NME4 or NME5 or NME7 or AK9 or NME6 or NME1 or NME2 | -
(No1) | 1.0522e-06 prot_Q13232 [extracellular] + pmet_HMR_4906 [endoplasmic reticulum] => ADP [cytosol] + ATP [endoplasmic reticulum] | several | - | NME3 | -
(No2) | 1.0522e-06 prot_O00746 [extracellular] + pmet_HMR_4906 [endoplasmic reticulum] => ADP [cytosol] + ATP [endoplasmic reticulum] | several | - | NME4 | -
(No3) | 1.0522e-06 prot_P56597 [extracellular] + pmet_HMR_4906 [endoplasmic reticulum] => ADP [cytosol] + ATP [endoplasmic reticulum] | several | - | NME5 | -
(No4) | 1.0522e-06 prot_Q9Y5B8 [extracellular] + pmet_HMR_4906 [endoplasmic reticulum] => ADP [cytosol] + ATP [endoplasmic reticulum] | several | - | NME7 | -
(No5) | 1.0522e-06 prot_Q5TCS8 [extracellular] + pmet_HMR_4906 [endoplasmic reticulum] => ADP [cytosol] + ATP [endoplasmic reticulum] | several | - | AK9 | -
(No6) | 1.0522e-06 prot_O75414 [extracellular] + pmet_HMR_4906 [endoplasmic reticulum] => ADP [cytosol] + ATP [endoplasmic reticulum] | several | - | NME6 | -
(No7) | 1.0522e-06 prot_P15531 [extracellular] + pmet_HMR_4906 [endoplasmic reticulum] => ADP [cytosol] + ATP [endoplasmic reticulum] | several | - | NME1 | -
(No8) | 1.0522e-06 prot_P22392 [extracellular] + pmet_HMR_4906 [endoplasmic reticulum] => ADP [cytosol] + ATP [endoplasmic reticulum] | several | - | NME2 | -
V-Type ATPase, H+ Transporting, Lysosomal (arm) | ATP + H2O => pmet_ATPasel | cytosol | - | ATP6V0A1 or ATP6V1H or ATP6V1D or ATP6V0A4 or TCIRG1 or ATP6V0E1 or ATP6V1A or ATP6V1B1 or ATP6V0B or ATP6V1F or ATP6V1E1 or ATP6V1G1 or ATP6V1C2 or ATP6V1B2 or ATP6V0D2 or ATP6V1G3 or ATP6V1C1 or ATP6V0D1 or ATP6V0A2 or ATP6V0C or ATP6V1G2 or ATP6V1E2 | -
V-Type ATPase, H+ Transporting, Lysosomal (No1) | pmet_ATPasel [cytosol] + 7.1225e-07 prot_Q93050 [extracellular] => ADP [cytosol] + H+ [lysosome] + Pi [cytosol] | several | - | ATP6V0A1 | -
V-Type ATPase, H+ Transporting, Lysosomal (No2) | pmet_ATPasel [cytosol] + 7.1225e-07 prot_Q9UI12 [extracellular] => ADP [cytosol] + H+ [lysosome] + Pi [cytosol] | several | - | ATP6V1H | -
V-Type ATPase, H+ Transporting, Lysosomal (No3) | pmet_ATPasel [cytosol] + 7.1225e-07 prot_Q9Y5K8 [extracellular] => ADP [cytosol] + H+ [lysosome] + Pi [cytosol] | several | - | ATP6V1D | -
V-Type ATPase, H+ Transporting, Lysosomal (No4) | pmet_ATPasel [cytosol] + 7.1225e-07 prot_Q9HBG4 [extracellular] => ADP [cytosol] + H+ [lysosome] + Pi [cytosol] | several | - | ATP6V0A4 | -
V-Type ATPase, H+ Transporting, Lysosomal (No5) | pmet_ATPasel [cytosol] + 7.1225e-07 prot_Q13488 [extracellular] => ADP [cytosol] + H+ [lysosome] + Pi [cytosol] | several | - | TCIRG1 | -
V-Type ATPase, H+ Transporting, Lysosomal (No6) | pmet_ATPasel [cytosol] + 7.1225e-07 prot_O15342 [extracellular] => ADP [cytosol] + H+ [lysosome] + Pi [cytosol] | several | - | ATP6V0E1 | -
V-Type ATPase, H+ Transporting, Lysosomal (No7) | pmet_ATPasel [cytosol] + 7.1225e-07 prot_P38606 [extracellular] => ADP [cytosol] + H+ [lysosome] + Pi [cytosol] | several | - | ATP6V1A | -
V-Type ATPase, H+ Transporting, Lysosomal (No8) | pmet_ATPasel [cytosol] + 7.1225e-07 prot_P15313 [extracellular] => ADP [cytosol] + H+ [lysosome] + Pi [cytosol] | several | - | ATP6V1B1 | -
V-Type ATPase, H+ Transporting, Lysosomal (No9) | pmet_ATPasel [cytosol] + 7.1225e-07 prot_Q99437 [extracellular] => ADP [cytosol] + H+ [lysosome] + Pi [cytosol] | several | - | ATP6V0B | -
V-Type ATPase, H+ Transporting, Lysosomal (No10) | pmet_ATPasel [cytosol] + 7.1225e-07 prot_Q16864 [extracellular] => ADP [cytosol] + H+ [lysosome] + Pi [cytosol] | several | - | ATP6V1F | -
V-Type ATPase, H+ Transporting, Lysosomal (No11) | pmet_ATPasel [cytosol] + 7.1225e-07 prot_P36543 [extracellular] => ADP [cytosol] + H+ [lysosome] + Pi [cytosol] | several | - | ATP6V1E1 | -
V-Type ATPase, H+ Transporting, Lysosomal (No12) | pmet_ATPasel [cytosol] + 7.1225e-07 prot_O75348 [extracellular] => ADP [cytosol] + H+ [lysosome] + Pi [cytosol] | several | - | ATP6V1G1 | -
V-Type ATPase, H+ Transporting, Lysosomal (No13) | pmet_ATPasel [cytosol] + 7.1225e-07 prot_Q8NEY4 [extracellular] => ADP [cytosol] + H+ [lysosome] + Pi [cytosol] | several | - | ATP6V1C2 | -
V-Type ATPase, H+ Transporting, Lysosomal (No14) | pmet_ATPasel [cytosol] + 7.1225e-07 prot_P21281 [extracellular] => ADP [cytosol] + H+ [lysosome] + Pi [cytosol] | several | - | ATP6V1B2 | -
V-Type ATPase, H+ Transporting, Lysosomal (No15) | pmet_ATPasel [cytosol] + 7.1225e-07 prot_Q8N8Y2 [extracellular] => ADP [cytosol] + H+ [lysosome] + Pi [cytosol] | several | - | ATP6V0D2 | -
V-Type ATPase, H+ Transporting, Lysosomal (No16) | pmet_ATPasel [cytosol] + 7.1225e-07 prot_Q96LB4 [extracellular] => ADP [cytosol] + H+ [lysosome] + Pi [cytosol] | several | - | ATP6V1G3 | -
V-Type ATPase, H+ Transporting, Lysosomal (No17) | pmet_ATPasel [cytosol] + 7.1225e-07 prot_P21283 [extracellular] => ADP [cytosol] + H+ [lysosome] + Pi [cytosol] | several | - | ATP6V1C1 | -
V-Type ATPase, H+ Transporting, Lysosomal (No18) | pmet_ATPasel [cytosol] + 7.1225e-07 prot_P61421 [extracellular] => ADP [cytosol] + H+ [lysosome] + Pi [cytosol] | several | - | ATP6V0D1 | -

Subsystem: Transport reactions